A KEGG organism pathway
Organism: Orientia tsutsugamushi Ikeda (Prokaryotes > Bacteria > Alphaproteobacteria > Orientia)
Projected from a reference pathway through KEGG orthologs, so not all of it need apply to this organism.

## Reactions
  Thiamin diphosphate => Thiamin triphosphate. Thiamin diphosphate + ADP <=> Thiamin triphosphate + AMP (R11319, EC 2.7.4.3). Catalysed by adenylate kinase: adk (OTT_1065).
  [Enzyme]-cysteine + L-Cysteine => [Enzyme]-S-sulfanylcysteine. [Enzyme]-cysteine + L-Cysteine <=> [Enzyme]-S-sulfanylcysteine + L-Alanine (R07460, EC 2.8.1.7). Catalysed by cysteine desulfurase: spl1 (OTT_0573), spl1 (OTT_0574).

This pathway is Thiamine metabolism - Orientia tsutsugamushi Ikeda.
KEGG pathway ott00730
Class: Metabolism > Metabolism of cofactors and vitamins
